EMBL GEMs Olsenella uli DSM 7084: Methionine Metabolism
Organism: Olsenella uli DSM 7084
16 reactions and 8 genes.
The model file names no subsystems; reactions are grouped by the subsystem or pathway that their identifiers have in BiGG, VMH, KEGG or MetaCyc, so a group may be only a fragment of its pathway.

reaction | equation | compartment | EC | gene rule | PMID
HSERTA: Homoserine O trans acetylase | Acetyl-CoA + L-Homoserine ⇌ Coenzyme A + O Acetyl L homoserine | cytosol | 2.3.1.31 | OLSU_RS00405 [WP_013250961_1] or OLSU_RS08565 [WP_013252551_1] | -
AHSERL2: O acetylhomoserine  thiol  lyase | Hydrogen sulfide + O Acetyl L homoserine → Acetate + H+ + L-Homocysteine | cytosol | 2.5.1.49 | OLSU_RS02530 [WP_013251379_1] or OLSU_RS08565 [WP_013252551_1] | -
CYSTS: Cystathionine beta synthase | L-Homocysteine + L-Serine → L-Cystathionine + H2O | cytosol | 4.2.1.22 | - | -
CYSTGL: Cystathionine g lyase | L-Cystathionine + H2O → 2-Oxobutanoate + L-Cysteine + Ammonium | cytosol | 4.4.1.1 | WP_013251666.1 | -
SHSL1: O-succinylhomoserine lyase (L-cysteine) | L-Cysteine + O-Succinyl-L-homoserine → L-Cystathionine + H+ + Succinate | cytosol | 2.5.1.48 | WP_013251666.1 or OLSU_RS08565 [WP_013252551_1] | -
CYSTL: Cystathionine b-lyase | L-Cystathionine + H2O → L-Homocysteine + Ammonium + Pyruvate | cytosol | 4.4.1.8 | OLSU_RS04700 [WP_013251801_1] or OLSU_RS08565 [WP_013252551_1] | -
HCYSMT: Homocysteine S-methyltransferase | S-Adenosyl-L-methionine + L-Homocysteine → S-Adenosyl-L-homocysteine + H+ + L-Methionine | cytosol | 2.1.1.10 | - | -
AHCYSNS: S-adenosylhomocysteine nucleosidase | S-Adenosyl-L-homocysteine + H2O → Adenine + S-Ribosyl-L-homocysteine | cytosol | 3.2.2.9 | OLSU_RS07315 [WP_013252316_1] | -
RHCCE: S-ribosylhomocysteine cleavage enzyme | S-Ribosyl-L-homocysteine → 4,5-dihydroxy-2,3-pentanedione + L-Homocysteine | cytosol | 4.4.1.21 | OLSU_RS07290 [WP_013252311_1] | -
DHPTDCs2: 4,5-dihydroxy-2,3-pentanedione cyclization (spontaneous) | 4,5-dihydroxy-2,3-pentanedione → (2R,4S)-2-methyl-2,4-dihydroxydihydrofuran-3-one | cytosol | - | none (spontaneous) | -
MTHTHFSs: (2R,4S)-2-methyl-2,3,3,4-tetrahydroxytetrahydrofuran synthesis (spontaneous) | H2O + (2R,4S)-2-methyl-2,4-dihydroxydihydrofuran-3-one → (2R,4S)-2-methyl-2,3,3,4-tetrahydroxytetrahydrofuran | cytosol | - | none (spontaneous) | -
CYTOM: Cytosine 5 methyltransferase | S-Adenosyl-L-methionine + Cytosine ⇌ S-Adenosyl-L-homocysteine + H+ + 5-Methylcytosine | cytosol | 2.1.1.37 | - | -
METAT: Methionine adenosyltransferase | ATP + H2O + L-Methionine → S-Adenosyl-L-methionine + Phosphate + Diphosphate | cytosol | 2.5.1.6 | metK [WP_013251936_1] | -
HSST: Homoserine O-succinyltransferase | L-Homoserine + Succinyl-CoA → Coenzyme A + O-Succinyl-L-homoserine | cytosol | 2.3.1.46 | OLSU_RS00405 [WP_013250961_1] | -
SHSL2r: O-succinylhomoserine lyase (H2S) | Hydrogen sulfide + O-Succinyl-L-homoserine → H+ + L-Homocysteine + Succinate | cytosol | 2.5.1.48 | WP_013251666.1 or OLSU_RS08565 [WP_013252551_1] | -
SHSL4r: O succinylhomoserine lyase  elimination   reversible | H2O + O-Succinyl-L-homoserine → 2-Oxobutanoate + H+ + Ammonium + Succinate | cytosol | 4.2.99.9 | WP_013251666.1 | -

Genes: OLSU_RS07315, OLSU_RS02530, OLSU_RS08565, WP_013251666.1, OLSU_RS04700, OLSU_RS00405, metK, OLSU_RS07290